Path2Models BMID000000141048: Caprolactam degradation
Organism: Yersinia pestis (strain Z176003)
2 reactions and 2 genes.
The model assigns no subsystems; reactions are grouped by the KEGG pathway of their KEGG reaction, so a group may be only a fragment of its pathway. Arrows are two-way because the pipeline did not curate directions.

reaction | equation | compartment | EC | gene rule | PMID
MNXR60328_i: (S)-3-hydroxyacyl-CoA:NAD+ oxidoreductase | H(+) + NADH(2-) + 3-oxoadipyl-CoA(5-) <=> 3-hydroxyadipyl-CoA + NAD(+) | intracellular | 1.1.1.157, 1.1.1.35 | YPZ3_2556 or YPZ3_3324 | -
MNXR60329_i: (3S)-3-hydroxyacyl-CoA hydro-lyase | H2O + 2,3-didehydroadipoyl-CoA <=> 3-hydroxyadipyl-CoA | intracellular | 4.2.1.17 | YPZ3_2556 or YPZ3_3324 | -